Ubiquinone and other terpenoid-quinone biosynthesis in an organism or community that the file does not name
Subsystem of Desulfitobacterium_0 (cgj-tang/MAMBO_MCMC_run), a genome-scale metabolic model of an organism or community that the file does not name. It holds 15 reactions and 13 genes.
The model file names no subsystems; reactions are grouped by the subsystem or pathway that their identifiers have in BiGG, VMH, KEGG or MetaCyc, so a group may be only a fragment of its pathway.

reaction | equation | compartment | EC | gene rule | PMID
rxn03397_c0 | S-Adenosyl-L-methionine + 2-Octaprenyl-6-methoxy-1,4-benzoquinone => S-Adenosyl-homocysteine + H+ + 2-Octaprenyl-3-methyl-6-methoxy-1,4-benzoquinone | cytosol_0 | 2.1.1.201 | fig|138119__SBML_DOT)SBML_DOT__peg.1209 | -
2 Octaprenyl 3 methyl 6 methoxy 1 4 benzoquinone NADPH2 oxygen oxidoreductase | NADPH + O2 + H+ + 2-Octaprenyl-3-methyl-6-methoxy-1,4-benzoquinone => H2O + NADP + 2-Octaprenyl-3-methyl-5-hydroxy-6-methoxy-1,4-benzoquinone | cytosol_0 | 1.14.13.- | unknown gene | -
3-demethylubiquinone-9 3-o-methyltransferase | S-Adenosyl-L-methionine + 2-Octaprenyl-3-methyl-5-hydroxy-6-methoxy-1,4-benzoquinone => S-Adenosyl-homocysteine + H+ + Ubiquinone-8 | cytosol_0 | 2.1.1.64 | unknown gene | -
L-Tyrosine:2-oxoglutarate aminotransferase | 2-Oxoglutarate + L-Tyrosine <=> L-Glutamate + p-hydroxyphenylpyruvate | cytosol_0 | 2.6.1.1, 2.6.1.5, 2.6.1.57 | ((fig|138119__SBML_DOT)SBML_DOT__peg.1993) or (fig|138119__SBML_DOT)SBML_DOT__peg.5341) or (fig|138119__SBML_DOT)SBML_DOT__peg.1455) or (fig|138119__SBML_DOT)SBML_DOT__peg.1361)) or (fig|138119__SBML_DOT)SBML_DOT__peg.1361) or (unknown gene and (fig|138119__SBML_DOT)SBML_DOT__peg.4373)) | -
rxn04674 | S-Adenosyl-L-methionine + Demethylphylloquinone => S-Adenosyl-homocysteine + H+ + Vitamin K1 | cytosol_0 | 2.1.1.163 | fig|138119__SBML_DOT)SBML_DOT__peg.1209 | -
Chorismate hydroxymutase | Chorismate <=> Isochorismate | cytosol_0 | 5.4.4.2, 5.4.99.6 | (fig|138119__SBML_DOT)SBML_DOT__peg.578) or (fig|138119__SBML_DOT)SBML_DOT__peg.578) or (fig|138119__SBML_DOT)SBML_DOT__peg.578) | -
2 succinyl 5 enolpyruvyl 6 hydroxy 3 cyclohexene 1 carboxylate synthase | 2-Oxoglutarate + H+ + Isochorismate => CO2 + 2-Succinyl-5-enolpyruvyl-6-hydroxy-3-cyclohexene-1-carboxylate | cytosol_0 | 2.2.1.9 | fig|138119__SBML_DOT)SBML_DOT__peg.579 | -
2-succinyl-6-hydroxy-2,4-cyclohexadiene-1-carboxylate synthase | 2-Succinyl-5-enolpyruvyl-6-hydroxy-3-cyclohexene-1-carboxylate => Pyruvate + SHCHC | cytosol_0 | 4.2.99.20 | fig|138119__SBML_DOT)SBML_DOT__peg.580 | -
1R 6R 6 hydroxy 2 succinylcyclohexa 2 4 diene 1 carboxylate hydrolyase 2 succinylbenzoate forming | SHCHC => H2O + Succinylbenzoate | cytosol_0 | 4.2.1.113 | fig|138119__SBML_DOT)SBML_DOT__peg.583 | -
O-Succinylbenzoate:CoA ligase (AMP-forming) | ATP + CoA + Succinylbenzoate => PPi + AMP + H+ + Succinylbenzoyl-CoA | cytosol_0 | 6.2.1.26 | fig|138119__SBML_DOT)SBML_DOT__peg.582 | -
4 2 carboxyphenyl 4 oxobutanoyl CoA dehydratase cyclizing | H+ + Succinylbenzoyl-CoA => H2O + 1,4-Dihydroxy-2-naphthoyl-CoA | cytosol_0 | 4.1.3.36 | fig|138119__SBML_DOT)SBML_DOT__peg.581 | -
S adenosyl L methionine 3 all trans octaprenylbenzene 1 2 diol 2 O methyltransferase | S-Adenosyl-L-methionine + 2-Octaprenyl-6-hydroxyphenol => S-Adenosyl-homocysteine + H+ + 2-Octaprenyl-6-methoxyphenol | cytosol_0 | 2.1.1.222 | unknown gene | -
chorismate pyruvate-lyase (4-hydroxybenzoate-forming) | Chorismate => Pyruvate + 4-Hydroxybenzoate | cytosol_0 | 4.1.3.40 | unknown gene | -
all trans octaprenyl diphosphate 4 hydroxybenzoate 3 octaprenyltransferase | 4-Hydroxybenzoate + Farnesylfarnesylgeraniol => PPi + H+ + 3-Octaprenyl-4-hydroxybenzoate | cytosol_0 | 2.5.1.-, 2.5.1.39 | unknown gene | -
3 octaprenyl 4 hydroxybenzoate carboxy lyase | H+ + 3-Octaprenyl-4-hydroxybenzoate => CO2 + 2-Octaprenylphenol | cytosol_0 | 4.1.1.- | unknown gene | -